Tyrosine metabolism in Escherichia coli PA38
Subsystem of AGORA2 Escherichia coli PA38, a genome-scale metabolic model of Escherichia coli PA38, version 2.01. It holds 5 reactions and 6 genes.

1. Arogenate dehydrogenase (NAD+), EC 1.3.1.43
   L-Arogenate + NAD+ <-> CO2 + NADH + L-tyrosine  (cytosol)
   Genes: 1005506.3.3192_10_23.peg
   MetaNetX MNXR7251

2. 2-iminoacetate synthase
   S-Adenosyl-L-methionine + NADPH + L-tyrosine <-> 5-Deoxyadenosine + H+ + Iminoglycine + L-methionine + NADP+ + p-Cresol  (cytosol)
   Genes: 1005506.3.4645.peg

3. Tyrosine Transaminase, EC 2.6.1.1, 2.6.1.5, 2.6.1.57, 2.6.1.9
   2-Oxoglutarate + L-tyrosine <-> 3-(4-hydroxyphenyl)pyruvate + L-glutamate  (cytosol)
   Genes: 1005506.3.1052_16_21.peg or 1005506.3.1052_16_21.peg or 1005506.3.2575_20.peg or 1005506.3.4736_16.peg
   KEGG R00734; MetaNetX MNXR105000

4. prephenate dehydrogenase, EC 1.3.1.12
   NAD+ + Prephenate -> 3-(4-hydroxyphenyl)pyruvate + CO2 + NADH  (cytosol)
   Genes: 1005506.3.3192_10_23.peg
   MetaNetX MNXR4402

5. PrephenateNADP+ oxidoreductase(decarboxylating), EC 1.3.1.13
   NADP+ + Prephenate -> 3-(4-hydroxyphenyl)pyruvate + CO2 + NADPH  (cytosol)
   Genes: BC11_RS09400
   MetaNetX MNXR4403

Genes: 1005506.3.4645.peg, 1005506.3.3192_10_23.peg, BC11_RS09400, 1005506.3.1052_16_21.peg, 1005506.3.2575_20.peg, 1005506.3.4736_16.peg